# Aminobenzoate degradation - Corynebacterium sp. sy039
KEGG pathway cory00627
Organism: Corynebacterium sp. sy039 (Prokaryotes > Bacteria > Actinomycetota > Corynebacterium)
Projected from a reference pathway through KEGG orthologs, so not all of it need apply to this organism.
Class: Metabolism > Xenobiotics biodegradation and metabolism

## Reactions
  Crotonoyl-CoA => (S)-3-Hydroxybutanoyl-CoA. (S)-3-Hydroxybutanoyl-CoA <=> Crotonoyl-CoA + H2O (R03026, EC 4.2.1.17). Catalysed by enoyl-CoA hydratase: FQV43_00225.
  Benzamide => Benzoate. Benzamide + H2O <=> Benzoate + Ammonia (R05590, EC 3.5.1.4). Catalysed by amidase: FQV43_03370.
